bin62.mdl (vicru93/Community-scale-metabolic-modelling-in-AD): Exchange and demand reactions
Organism: an organism or community that the file does not name
53 reactions.

Boundary reactions, extracellular space, both ways: Formate; Enterobactin; L-Tyrosine; Zn2+; Thiamin; NADP; Hg2+; 4-Hydroxybenzoate; Tetrathionate; Cd2+; CoA; L-Malate; Fumarate; H+; L-Aspartate; Acetate; Cu2+; 5-Aminolevulinate; L-Glutamine; Folate; Chorismate; NH3; CO2; fe3; K+; D-Lactate; Mg; Uracil; Mn2+; L-Tryptophan; Riboflavin; Succinate; Sulfite; L-Methionine; Na+; AMP; S-Adenosyl-L-methionine; Fe-enterochlin; Pb; H2S2O3; GMP; Cl-; Pyruvate; Phosphate; H2O; O2; Co2+; Ca2+; L-Homoserine; GSH; H2S; Citrate.

Boundary reactions, cytosol, leaves the system: Biomass.